model_lp12 (SystemsBioinformatics/pub-data): Betalain biosynthesis
Organism: Lactiplantibacillus plantarum WCFS1
12 reactions.

reaction | equation | compartment | EC | gene rule | PMID
R02962 (Dopaquinone<=>2-Carboxy-2,3-dihydro-5,6-dihydroxyindole) | Dopaquinone <-> 2-Carboxy-2,3-dihydro-5,6-dihydroxyindole | C 00001 | - | - | -
R08821 (2-Carboxy-2,3-dihydro-5,6-dihydroxyindole+Betalamicacid<=>Betanidin+H2O) | Betalamic acid + 2-Carboxy-2,3-dihydro-5,6-dihydroxyindole <-> Betanidin + H2O | C 00001 | - | - | -
R08829 (Dopaxanthinquinone<=>Betanidin) | Dopaxanthin quinone <-> Betanidin | C 00001 | - | - | -
R08833 (Dopaminequinone<=>2-Descarboxy-cyclo-dopa) | Dopamine quinone <-> 2-Descarboxy-cyclo-dopa | C 00001 | - | - | -
R08834 (2-Descarboxy-cyclo-dopa+Betalamicacid<=>2-Descarboxy-betanidin+H2O) | Betalamic acid + 2-Descarboxy-cyclo-dopa <-> 2-Descarboxy-betanidin + H2O | C 00001 | - | - | -
R08837 (4,5-seco-Dopa<=>Betalamicacid+H2O) | 4,5-seco-Dopa <-> Betalamic acid + H2O | C 00001 | - | - | -
R08825 (L-Tyrosine+Betalamicacid<=>PortulacaxanthinII+H2O) | Betalamic acid + L-Tyrosine <-> Portulacaxanthin II + H2O | C 00001 | - | - | -
R08827 (3,4-Dihydroxy-L-phenylalanine+Betalamicacid<=>Dopaxanthin+H2O) | Betalamic acid + 3,4-Dihydroxy-L-phenylalanine <-> Dopaxanthin + H2O | C 00001 | - | - | -
R08831 (3-Methoxytyramine+Betalamicacid<=>3-Methoxytyramine-betaxanthin+H2O) | Betalamic acid + 3-Methoxytyramine <-> 3-Methoxytyramine-betaxanthin + H2O | C 00001 | - | - | -
R08818 (cyclo-Dopa-glucuronylglucoside+Betalamicacid<=>Amaranthin+H2O) | Betalamic acid + cyclo-Dopa-glucuronylglucoside <-> Amaranthin + H2O | C 00001 | - | - | -
R08820 (cyclo-Dopa5-O-glucoside+Betalamicacid<=>Betanin+H2O) | Betalamic acid + cyclo-Dopa 5-O-glucoside <-> Betanin + H2O | C 00001 | - | - | -
R08835 (Dopamine+Betalamicacid<=>Miraxanthin-V+H2O) | Betalamic acid + Dopamine <-> Miraxanthin-V + H2O | C 00001 | - | - | -